A KEGG organism pathway
Organism: Bacillus sp. BD59S (Prokaryotes > Bacteria > Bacilli > Bacillus)
Projected from a reference pathway through KEGG orthologs, so not all of it need apply to this organism.
Only part of this genome's gene assignments is listed here.

Reactions
* Propanoyl-CoA <=> Propenoyl-CoA. Electron-transferring flavoprotein + Propanoyl-CoA <=> Reduced electron-transferring flavoprotein + Propenoyl-CoA (R04432, EC 1.3.8.1). Catalysed by butyryl-CoA dehydrogenase: acdA (EKQ63_28165).
* beta-Alanine <=> 3-Oxopropanoate. beta-Alanine + 2-Oxoglutarate <=> 3-Oxopropanoate + L-Glutamate (R00908, EC 2.6.1.19). Catalysed by 4-aminobutyrate aminotransferase / (S)-3-amino-2-methylpropionate transaminase / 5-aminovalerate transaminase: gabT (EKQ63_03515).
* 3-Aminopropanal => beta-Alanine. 3-Aminopropanal + NAD+ + H2O <=> beta-Alanine + NADH + H+ (R00904, EC 1.2.1.3). Catalysed by aldehyde dehydrogenase (NAD+): EKQ63_08110.
* 4-Aminobutyraldehyde => 4-Aminobutanoate. 4-Aminobutyraldehyde + NAD+ + H2O <=> 4-Aminobutanoate + NADH + H+ (R02549, EC 1.2.1.3). Catalysed by aldehyde dehydrogenase (NAD+): EKQ63_08110.

Name of this pathway: beta-Alanine metabolism - Bacillus sp. BD59S
KEGG pathway babd00410
Class: Metabolism > Metabolism of other amino acids
